Cardiolipin Biosynthesis CL(a-13:0/i-24:0/18:2(9Z,11Z)/i-22:0)[rac] (SMP0536216)

Organism: Mus musculus
Category: Metabolite Pathway / Metabolic

Description:
Cardiolipin (CL) is an important component of the inner mitochondrial membrane where it constitutes about 20% of the total lipid composition. It is essential for the optimal function of numerous enzymes that are involved in mitochondrial energy metabolism (Wikipedia). Cardiolipin biosynthesis occurs mainly in the mitochondria, but there also exists an alternative synthesis route for CDP-diacylglycerol that takes place in the endoplasmic reticulum. This second route may supplement this pathway. All membrane-localized enzymes are coloured dark green in the image. First, dihydroxyacetone phosphate (or glycerone phosphate) from glycolysis is used by the cytosolic enzyme glycerol-3-phosphate dehydrogenase [NAD(+)] to synthesize sn-glycerol 3-phosphate. Second, the mitochondrial outer membrane enzyme glycerol-3-phosphate acyltransferase esterifies an acyl-group to the sn-1 position of sn-glycerol 3-phosphate to form 1-acyl-sn-glycerol 3-phosphate (lysophosphatidic acid or LPA). Third, the enzyme 1-acyl-sn-glycerol-3-phosphate acyltransferase converts LPA into phosphatidic acid (PA or 1,2-diacyl-sn-glycerol 3-phosphate) by esterifying an acyl-group to the sn-2 position of the glycerol backbone. PA is then transferred to the inner mitochondrial membrane to continue cardiolipin synthesis. Fourth, magnesium-dependent phosphatidate cytidylyltransferase catalyzes the conversion of PA into CDP-diacylglycerol. Fifth, CDP-diacylglycerol--glycerol-3-phosphate 3-phosphatidyltransferase synthesizes phosphatidylglycerophosphate (PGP). Sixth, phosphatidylglycerophosphatase and protein-tyrosine phosphatase dephosphorylates PGP to form phosphatidylglycerol (PG). Last, cardiolipin synthase catalyzes the synthesis of cardiolipin by transferring a phosphatidyl group from a second CDP-diacylglycerol to PG. It requires a divalent metal cation cofactor.

Proteins:
Glycerol-3-phosphate dehydrogenase [NAD(+)], cytoplasmic (Gpd1, P13707); Glycerol-3-phosphate dehydrogenase [NAD(+)], cytoplasmic (Gpd1, Q5DTS5); 1-Acyl-sn-glycerol-3-phosphate acyltransferase epsilon (Agpat5, Q9D1E8); 1-acyl-sn-glycerol-3-phosphate acyltransferase epsilon (Agpat5, Q8CGN6); Phosphatidate cytidylyltransferase 2 (Cds2, Q99L43); Phosphatidate cytidylyltransferase 2 (Cds2, Q6NSU1); CDP-diacylglycerol--glycerol-3-phosphate 3-phosphatidyltransferase, mitochondrial (Pgs1, Q8BHF7); CDP-diacylglycerol--glycerol-3-phosphate 3-phosphatidyltransferase, mitochondrial (Pgs1, Q8R4R7); Phosphatidylglycerophosphatase and protein-tyrosine phosphatase 1 (Ptpmt1, Q66GT5); Phosphatidylglycerophosphatase and protein-tyrosine phosphatase 1 (Ptpmt1, Q9D622); Glycerol-3-phosphate acyltransferase; Cardiolipin synthase

Genes in the diagram:
Gpam, Crls1

Metabolites:
Anteisotridecanoyl-CoA; CDP-DG(18:2(9Z,11Z)/i-22:0); CDP-DG(a-13:0/i-24:0); Coenzyme A; Cytidine monophosphate; Cytidine triphosphate; Dihydroxyacetone phosphate; Glycerol 3-phosphate; Hydrogen Ion; Isotetracosanoyl-CoA; LysoPA(a-13:0/0:0); NAD; NADH; PA(a-13:0/i-24:0); PG(16:0/16:0); PGP(a-13:0/i-24:0); Phosphate; Pyrophosphate; Water

Reactions among these elements:
1. Dihydroxyacetone phosphate + NADH => Glycerol 3-phosphate + NAD; catalysed by Glycerol-3-phosphate dehydrogenase [NAD(+)], cytoplasmic (Gpd1)
2. Anteisotridecanoyl-CoA + Glycerol 3-phosphate => Coenzyme A + LysoPA(a-13:0/0:0); catalysed by Glycerol-3-phosphate acyltransferase
3. LysoPA(a-13:0/0:0) + Isotetracosanoyl-CoA => PA(a-13:0/i-24:0) + Coenzyme A; catalysed by 1-Acyl-sn-glycerol-3-phosphate acyltransferase epsilon
4. Cytidine triphosphate + PA(a-13:0/i-24:0) => Pyrophosphate + CDP-DG(a-13:0/i-24:0); catalysed by Phosphatidate cytidylyltransferase 2
5. CDP-DG(a-13:0/i-24:0) + Glycerol 3-phosphate => PGP(a-13:0/i-24:0) + Cytidine monophosphate; catalysed by CDP-diacylglycerol--glycerol-3-phosphate 3-phosphatidyltransferase, mitochondrial

References:
PMID 3027100, PMID 3755721, PMID 3015943, PMID 1721057, PMID 16682971, PMID 16141072